Fatty acid synthesis in Blautia torques ERR2221100
Subsystem of AGORA2 Blautia torques ERR2221100, a genome-scale metabolic model of Blautia torques ERR2221100, version 2.01. It holds 104 reactions and 9 genes.

1. Fatty-Acid- Coenzyme A Ligase (Tetradecanoate) (FACOAL140i), EC 6.2.1.3
   ATP + Coenzyme A + tetradecanoate (n-C14:0) => AMP + Diphosphate + Tetradecanoyl-CoA (n-C14:0CoA)  (cytosol)
   Genes: ERR2221100.contigs.RAST.CDS.1771 or ERR2221100.contigs.RAST.CDS.1547

2. C160 Fatty Acid Activation (FACOAL160i), EC 6.2.1.3
   ATP + Coenzyme A + Hexadecanoate (n-C16:0) => AMP + Palmitoyl-CoA (n-C16:0CoA) + Diphosphate  (cytosol)
   Genes: ERR2221100.contigs.RAST.CDS.1547 or ERR2221100.contigs.RAST.CDS.1771

3. Fatty-Acid- Coenzyme A Ligase (Hexadecenoate) (FACOAL161)
   ATP + Coenzyme A + Hexadecenoate (n-C16:1) <=> AMP + Hexadecenoyl-CoA (n-C16:1CoA) + Diphosphate  (cytosol)
   Genes: ERR2221100.contigs.RAST.CDS.1547 or ERR2221100.contigs.RAST.CDS.1771

4. C180 Fatty Acid Activation (FACOAL180i), EC 6.2.1.3
   ATP + Coenzyme A + octadecanoate (n-C18:0) => AMP + Diphosphate + Stearoyl-CoA (n-C18:0CoA)  (cytosol)
   Genes: ERR2221100.contigs.RAST.CDS.1771 or ERR2221100.contigs.RAST.CDS.1547

5. C181 Fatty Acid Activation (FACOAL181i), EC 6.2.1.3
   ATP + Coenzyme A + octadecenoate (n-C18:1) => AMP + Octadecenoyl-CoA (n-C18:1CoA) + Diphosphate  (cytosol)
   Genes: ERR2221100.contigs.RAST.CDS.1547 or ERR2221100.contigs.RAST.CDS.1771

6. fatty-acid--CoA ligase (ANTEISO15) (FACOALAI15), EC 6.2.1.3
   ATP + Coenzyme A + Fatty acid (Anteiso-C15:0) <=> fa4coa,Anteiso-C15:0 CoA Anteisopentadecanoyl-CoA + AMP + Diphosphate  (cytosol)
   Genes: ERR2221100.contigs.RAST.CDS.1771 or ERR2221100.contigs.RAST.CDS.1547

7. fatty-acid--CoA ligase (ANTEISO17) (FACOALAI17), EC 6.2.1.3
   ATP + Coenzyme A + Fatty acid (Anteiso-C17:0) <=> fa12coa,Anteiso-C17:0 CoA Anteisoheptadecanoyl-CoA + AMP + Diphosphate  (cytosol)
   Genes: ERR2221100.contigs.RAST.CDS.1547 or ERR2221100.contigs.RAST.CDS.1771

8. fatty-acid--CoA ligase (ISO14) (FACOALI14), EC 6.2.1.3
   ATP + Coenzyme A + Fatty acid (Iso-C14:0) <=> AMP + fa1coa,Iso-C14:0 CoA Isotetradecanoyl-CoA + Diphosphate  (cytosol)
   Genes: ERR2221100.contigs.RAST.CDS.1771 or ERR2221100.contigs.RAST.CDS.1547

9. fatty-acid--CoA ligase (ISO15) (FACOALI15), EC 6.2.1.3
   ATP + Coenzyme A + Fatty acid (Iso-C15:0) <=> AMP + fa3coa,Iso-C15:0 CoA Isopentadecanoyl-CoA + Diphosphate  (cytosol)
   Genes: ERR2221100.contigs.RAST.CDS.1547 or ERR2221100.contigs.RAST.CDS.1771

10. fatty-acid--CoA ligase (ISO16) (FACOALI16), EC 6.2.1.3
   ATP + Coenzyme A + Fatty acid (iso-C16:0) <=> AMP + fa6coa,Iso-C16:0 CoA Isohexadecanoyl-CoA + Diphosphate  (cytosol)
   Genes: ERR2221100.contigs.RAST.CDS.1771 or ERR2221100.contigs.RAST.CDS.1547

11. fatty-acid--CoA ligase (ISO17) (FACOALI17), EC 6.2.1.3
   ATP + Coenzyme A + Fatty acid (Iso-C17:0) <=> AMP + fa11coa, Iso-C17:0 CoA Isoheptadecanoyl-CoA + Diphosphate  (cytosol)
   Genes: ERR2221100.contigs.RAST.CDS.1547 or ERR2221100.contigs.RAST.CDS.1771

12. 3-hydroxyacyl-[acyl-carrier-protein] dehydratase (n-C10:0) (3HAD100), EC 4.2.1.59
   (R)-3-Hydroxydecanoyl-[acyl-carrier protein] => Water + trans-Dec-2-enoyl-[acyl-carrier protein]  (cytosol)

13. enoyl-[acyl-carrier-protein] reductase (NADH) (n-C10:0) (EAR100x), EC 1.3.1.9
   proton + Nicotinamide adenine dinucleotide - reduced + trans-Dec-2-enoyl-[acyl-carrier protein] => Decanoyl-ACP (n-C10:0ACP) + Nicotinamide adenine dinucleotide  (cytosol)

14. 3-oxoacyl-[acyl-carrier-protein] synthase (n-C12:0) (3OAS120), EC 2.3.1.41
   Decanoyl-ACP (n-C10:0ACP) + proton + Malonyl-[acyl-carrier protein] => 3-Oxododecanoyl-[acyl-carrier protein] + acyl carrier protein + Carbon dioxide  (cytosol)
   Genes: ERR2221100.contigs.RAST.CDS.1324 and ERR2221100.contigs.RAST.CDS.1319

15. 3-oxoacyl-[acyl-carrier-protein] reductase (n-C12:0) (3OAR120), EC 1.1.1.100
   3-Oxododecanoyl-[acyl-carrier protein] + proton + Nicotinamide adenine dinucleotide phosphate - reduced <=> (R)-3-Hydroxydodecanoyl-[acyl-carrier protein] + Nicotinamide adenine dinucleotide phosphate  (cytosol)
   Genes: ERR2221100.contigs.RAST.CDS.1037 or ERR2221100.contigs.RAST.CDS.1132 or ERR2221100.contigs.RAST.CDS.1124 or ERR2221100.contigs.RAST.CDS.1320 or ERR2221100.contigs.RAST.CDS.710

16. 3-hydroxyacyl-[acyl-carrier-protein] dehydratase (n-C12:0) (3HAD120), EC 4.2.1.59
   (R)-3-Hydroxydodecanoyl-[acyl-carrier protein] => Water + trans-Dodec-2-enoyl-[acyl-carrier protein]  (cytosol)

17. enoyl-[acyl-carrier-protein] reductase (NADH) (n-C12:0) (EAR120x), EC 1.3.1.9
   proton + Nicotinamide adenine dinucleotide - reduced + trans-Dodec-2-enoyl-[acyl-carrier protein] => Dodecanoyl-ACP (n-C12:0ACP) + Nicotinamide adenine dinucleotide  (cytosol)

18. 3-oxoacyl-[acyl-carrier-protein] synthase (n-C14:0) (3OAS140), EC 2.3.1.41
   Dodecanoyl-ACP (n-C12:0ACP) + proton + Malonyl-[acyl-carrier protein] => 3-Oxotetradecanoyl-[acyl-carrier protein] + acyl carrier protein + Carbon dioxide  (cytosol)
   Genes: ERR2221100.contigs.RAST.CDS.1324 and ERR2221100.contigs.RAST.CDS.1319

19. 3-oxoacyl-[acyl-carrier-protein] reductase (n-C14:0) (3OAR140), EC 1.1.1.100
   3-Oxotetradecanoyl-[acyl-carrier protein] + proton + Nicotinamide adenine dinucleotide phosphate - reduced <=> (R)-3-Hydroxytetradecanoyl-[acyl-carrier protein] + Nicotinamide adenine dinucleotide phosphate  (cytosol)
   Genes: ERR2221100.contigs.RAST.CDS.1037 or ERR2221100.contigs.RAST.CDS.1132 or ERR2221100.contigs.RAST.CDS.1124 or ERR2221100.contigs.RAST.CDS.710 or ERR2221100.contigs.RAST.CDS.1320

20. 3-hydroxyacyl-[acyl-carrier-protein] dehydratase (n-C14:0) (3HAD140), EC 4.2.1.59
   (R)-3-Hydroxytetradecanoyl-[acyl-carrier protein] => Water + trans-Tetradec-2-enoyl-[acyl-carrier protein]  (cytosol)

21. enoyl-[acyl-carrier-protein] reductase (NADH) (n-C14:0) (EAR140x), EC 1.3.1.9
   proton + Nicotinamide adenine dinucleotide - reduced + trans-Tetradec-2-enoyl-[acyl-carrier protein] => Myristoyl-ACP (n-C14:0ACP) + Nicotinamide adenine dinucleotide  (cytosol)

22. 3-oxoacyl-[acyl-carrier-protein] synthase (n-C16:0) (3OAS160), EC 2.3.1.41
   proton + Malonyl-[acyl-carrier protein] + Myristoyl-ACP (n-C14:0ACP) => 3-Oxohexadecanoyl-[acyl-carrier protein] + acyl carrier protein + Carbon dioxide  (cytosol)
   Genes: ERR2221100.contigs.RAST.CDS.1324 and ERR2221100.contigs.RAST.CDS.1319

23. 3-oxoacyl-[acyl-carrier-protein] reductase (n-C16:0) (3OAR160), EC 1.1.1.100
   3-Oxohexadecanoyl-[acyl-carrier protein] + proton + Nicotinamide adenine dinucleotide phosphate - reduced <=> R-3-hydroxypalmitoyl-[acyl-carrier protein] + Nicotinamide adenine dinucleotide phosphate  (cytosol)
   Genes: ERR2221100.contigs.RAST.CDS.1132 or ERR2221100.contigs.RAST.CDS.1037 or ERR2221100.contigs.RAST.CDS.1124 or ERR2221100.contigs.RAST.CDS.1320 or ERR2221100.contigs.RAST.CDS.710

24. 3-hydroxyacyl-[acyl-carrier-protein] dehydratase (n-C16:0) (3HAD160), EC 4.2.1.59
   R-3-hydroxypalmitoyl-[acyl-carrier protein] => Water + trans-Hexadec-2-enoyl-[acyl-carrier protein]  (cytosol)

25. enoyl-[acyl-carrier-protein] reductase (NADH) (n-C16:0) (EAR160x), EC 1.3.1.9
   proton + Nicotinamide adenine dinucleotide - reduced + trans-Hexadec-2-enoyl-[acyl-carrier protein] => Nicotinamide adenine dinucleotide + Palmitoyl-ACP (n-C16:0ACP)  (cytosol)

26. 3-oxoacyl-[acyl-carrier-protein] synthase (n-C18:0) (3OAS180), EC 2.3.1.41
   proton + Malonyl-[acyl-carrier protein] + Palmitoyl-ACP (n-C16:0ACP) => 3-Oxooctadecanoyl-[acyl-carrier protein] + acyl carrier protein + Carbon dioxide  (cytosol)
   Genes: ERR2221100.contigs.RAST.CDS.1319 and ERR2221100.contigs.RAST.CDS.1324

27. 3-oxoacyl-[acyl-carrier-protein] reductase (n-C18:0) (3OAR180), EC 1.1.1.100
   3-Oxooctadecanoyl-[acyl-carrier protein] + proton + Nicotinamide adenine dinucleotide phosphate - reduced <=> (R)-3-Hydroxyoctadecanoyl-[acyl-carrier protein] + Nicotinamide adenine dinucleotide phosphate  (cytosol)
   Genes: ERR2221100.contigs.RAST.CDS.1124 or ERR2221100.contigs.RAST.CDS.710 or ERR2221100.contigs.RAST.CDS.1320 or ERR2221100.contigs.RAST.CDS.1037 or ERR2221100.contigs.RAST.CDS.1132

28. 3-hydroxyacyl-[acyl-carrier-protein] dehydratase (n-C18:0) (3HAD180), EC 4.2.1.59
   (R)-3-Hydroxyoctadecanoyl-[acyl-carrier protein] => Water + trans-octadec-2-enoyl-[acyl-carrier protein]  (cytosol)

29. enoyl-[acyl-carrier-protein] reductase (NADH) (n-C18:0) (EAR180x), EC 1.3.1.9
   proton + Nicotinamide adenine dinucleotide - reduced + trans-octadec-2-enoyl-[acyl-carrier protein] => Nicotinamide adenine dinucleotide + Octadecanoyl-ACP (n-C18:0ACP)  (cytosol)

30. Fatty-acyl-ACP synthase (n-C14:0ACP), reversed (FAS140ACPrev)
   acyl carrier protein + Carbon dioxide + Water + Myristoyl-ACP (n-C14:0ACP) + 2 Nicotinamide adenine dinucleotide phosphate => Dodecanoyl-ACP (n-C12:0ACP) + 3 proton + Malonyl-[acyl-carrier protein] + 2 Nicotinamide adenine dinucleotide phosphate - reduced  (cytosol)

31. 3-oxoacyl-[acyl-carrier-protein] synthase (n-C10:0) (3OAS100), EC 2.3.1.41
   proton + Malonyl-[acyl-carrier protein] + Octanoyl-ACP (n-C8:0ACP) => 3-Oxodecanoyl-[acyl-carrier protein] + acyl carrier protein + Carbon dioxide  (cytosol)
   Genes: ERR2221100.contigs.RAST.CDS.1319 and ERR2221100.contigs.RAST.CDS.1324

32. 3-oxoacyl-[acyl-carrier-protein] reductase (n-C10:0) (3OAR100), EC 1.1.1.100
   3-Oxodecanoyl-[acyl-carrier protein] + proton + Nicotinamide adenine dinucleotide phosphate - reduced <=> (R)-3-Hydroxydecanoyl-[acyl-carrier protein] + Nicotinamide adenine dinucleotide phosphate  (cytosol)
   Genes: ERR2221100.contigs.RAST.CDS.1037 or ERR2221100.contigs.RAST.CDS.1132 or ERR2221100.contigs.RAST.CDS.1320 or ERR2221100.contigs.RAST.CDS.710 or ERR2221100.contigs.RAST.CDS.1124

33. 10-methyl-undecanoyl-ACPmalonyl-[acyl-carrier-protein] C-acyltransferase (decarboxylating) (3OAS10M11), EC 2.3.1.41
   10-methyl-undecanoyl-ACP + proton + Malonyl-[acyl-carrier protein] => 12-methyl-3-oxo-tridecanoyl-ACP + acyl carrier protein + Carbon dioxide  (cytosol)
   Genes: ERR2221100.contigs.RAST.CDS.1319 and ERR2221100.contigs.RAST.CDS.1324

34. 12-methyl-3-oxo-tridecanoyl-ACPNADP+ oxidoreductase (3OAR12M13), EC 1.1.1.100
   12-methyl-3-oxo-tridecanoyl-ACP + proton + Nicotinamide adenine dinucleotide phosphate - reduced <=> 12-methyl-3-hydroxy-tridecanoyl-ACP + Nicotinamide adenine dinucleotide phosphate  (cytosol)
   Genes: ERR2221100.contigs.RAST.CDS.1037 or ERR2221100.contigs.RAST.CDS.1132 or ERR2221100.contigs.RAST.CDS.1124 or ERR2221100.contigs.RAST.CDS.710 or ERR2221100.contigs.RAST.CDS.1320

35. 10-methyl-dodecanoyl-ACPmalonyl-[acyl-carrier-protein] C-acyltransferase (decarboxylating) (3OAS10M12), EC 2.3.1.41
   10-methyl-dodecanoyl-ACP + proton + Malonyl-[acyl-carrier protein] => 12-methyl-3-oxo-tetra-decanoyl-ACP + acyl carrier protein + Carbon dioxide  (cytosol)
   Genes: ERR2221100.contigs.RAST.CDS.1319 and ERR2221100.contigs.RAST.CDS.1324

36. 12-methyl-3-oxo-tetra-decanoyl-ACPNADP+ oxidoreductase (3OAR12M14), EC 1.1.1.100
   12-methyl-3-oxo-tetra-decanoyl-ACP + proton + Nicotinamide adenine dinucleotide phosphate - reduced <=> 12-methyl-3-hydroxy-tetra-decanoyl-ACP + Nicotinamide adenine dinucleotide phosphate  (cytosol)
   Genes: ERR2221100.contigs.RAST.CDS.1132 or ERR2221100.contigs.RAST.CDS.1037 or ERR2221100.contigs.RAST.CDS.710 or ERR2221100.contigs.RAST.CDS.1320 or ERR2221100.contigs.RAST.CDS.1124

37. 12-methyl-3-hydroxy-tetra-decanoyl-ACP hydro-lyase (3HAD12M14), EC 4.2.1.59
   12-methyl-3-hydroxy-tetra-decanoyl-ACP => 12-methyl-trans-tetra-dec-2-enoyl-ACP + Water  (cytosol)

38. 12-methyl-trans-tetra-dec-2-enoyl-ACPNAD+ oxidoreductase (A-specific) (EAR12M14x), EC 1.3.1.9
   12-methyl-trans-tetra-dec-2-enoyl-ACP + proton + Nicotinamide adenine dinucleotide - reduced => 12-methyl-tetra-decanoyl-ACP + Nicotinamide adenine dinucleotide  (cytosol)

39. 12-methyl-tetra-decanoyl-ACPmalonyl-[acyl-carrier-protein] C-acyltransferase (decarboxylating) (3OAS12M14), EC 2.3.1.41
   12-methyl-tetra-decanoyl-ACP + proton + Malonyl-[acyl-carrier protein] => 14-methyl-3-oxo-hexa-decanoyl-ACP + acyl carrier protein + Carbon dioxide  (cytosol)
   Genes: ERR2221100.contigs.RAST.CDS.1324 and ERR2221100.contigs.RAST.CDS.1319

40. 14-methyl-3-oxo-hexa-decanoyl-ACPNADP+ oxidoreductase (3OAR14M16), EC 1.1.1.100
   14-methyl-3-oxo-hexa-decanoyl-ACP + proton + Nicotinamide adenine dinucleotide phosphate - reduced <=> 14-methyl-3-hydroxy-hexa-decanoyl-ACP + Nicotinamide adenine dinucleotide phosphate  (cytosol)
   Genes: ERR2221100.contigs.RAST.CDS.1132 or ERR2221100.contigs.RAST.CDS.1037 or ERR2221100.contigs.RAST.CDS.1124 or ERR2221100.contigs.RAST.CDS.1320 or ERR2221100.contigs.RAST.CDS.710

41. 14-methyl-3-hydroxy-hexa-decanoyl-ACP hydro-lyase (3HAD14M16), EC 4.2.1.59
   14-methyl-3-hydroxy-hexa-decanoyl-ACP => 14-methyl-trans-hexa-dec-2-enoyl-ACP + Water  (cytosol)

42. 14-methyl-trans-hexa-dec-2-enoyl-ACPNAD+ oxidoreductase (A-specific) (EAR14M16x), EC 1.3.1.9
   14-methyl-trans-hexa-dec-2-enoyl-ACP + proton + Nicotinamide adenine dinucleotide - reduced => 14-methyl-hexa-decanoyl-ACP + Nicotinamide adenine dinucleotide  (cytosol)

43. 11-methyl-dodecanoyl-ACPmalonyl-[acyl-carrier-protein] C-acyltransferase (decarboxylating) (3OAS11M12), EC 2.3.1.41
   11-methyl-dodecanoyl-ACP + proton + Malonyl-[acyl-carrier protein] => 13-methyl-3-oxo-tetra-decanoyl-ACP + acyl carrier protein + Carbon dioxide  (cytosol)
   Genes: ERR2221100.contigs.RAST.CDS.1319 and ERR2221100.contigs.RAST.CDS.1324

44. 13-methyl-3-oxo-tetra-decanoyl-ACPNADP+ oxidoreductase (3OAR13M14), EC 1.1.1.100
   13-methyl-3-oxo-tetra-decanoyl-ACP + proton + Nicotinamide adenine dinucleotide phosphate - reduced <=> 13-methyl-3-hydroxy-tetra-decanoyl-ACP + Nicotinamide adenine dinucleotide phosphate  (cytosol)
   Genes: ERR2221100.contigs.RAST.CDS.1124 or ERR2221100.contigs.RAST.CDS.1320 or ERR2221100.contigs.RAST.CDS.710 or ERR2221100.contigs.RAST.CDS.1132 or ERR2221100.contigs.RAST.CDS.1037

45. 13-methyl-3-hydroxy-tetra-decanoyl-ACP hydro-lyase (3HAD13M14), EC 4.2.1.59
   13-methyl-3-hydroxy-tetra-decanoyl-ACP => 13-methyl-trans-tetra-dec-2-enoyl-ACP + Water  (cytosol)

46. 13-methyl-trans-tetra-dec-2-enoyl-ACPNAD+ oxidoreductase (A-specific) (EAR13M14x), EC 1.3.1.9
   13-methyl-trans-tetra-dec-2-enoyl-ACP + proton + Nicotinamide adenine dinucleotide - reduced => 13-methyl-tetra-decanoyl-ACP + Nicotinamide adenine dinucleotide  (cytosol)

47. 13-methyl-tetra-decanoyl-ACPmalonyl-[acyl-carrier-protein] C-acyltransferase (decarboxylating) (3OAS13M14), EC 2.3.1.41
   13-methyl-tetra-decanoyl-ACP + proton + Malonyl-[acyl-carrier protein] => 15-methyl-3-oxo-hexa-decanoyl-ACP + acyl carrier protein + Carbon dioxide  (cytosol)
   Genes: ERR2221100.contigs.RAST.CDS.1324 and ERR2221100.contigs.RAST.CDS.1319

48. 15-methyl-3-oxo-hexa-decanoyl-ACPNADP+ oxidoreductase (3OAR15M16), EC 1.1.1.100
   15-methyl-3-oxo-hexa-decanoyl-ACP + proton + Nicotinamide adenine dinucleotide phosphate - reduced <=> 15-methyl-3-hydroxy-hexa-decanoyl-ACP + Nicotinamide adenine dinucleotide phosphate  (cytosol)
   Genes: ERR2221100.contigs.RAST.CDS.1132 or ERR2221100.contigs.RAST.CDS.1037 or ERR2221100.contigs.RAST.CDS.1124 or ERR2221100.contigs.RAST.CDS.710 or ERR2221100.contigs.RAST.CDS.1320

49. 15-methyl-3-hydroxy-hexa-decanoyl-ACP hydro-lyase (3HAD15M16), EC 4.2.1.59
   15-methyl-3-hydroxy-hexa-decanoyl-ACP => 15-methyl-trans-hexa-dec-2-enoyl-ACP + Water  (cytosol)

50. 15-methyl-trans-hexa-dec-2-enoyl-ACPNAD+ oxidoreductase (A-specific) (EAR15M16x), EC 1.3.1.9
   15-methyl-trans-hexa-dec-2-enoyl-ACP + proton + Nicotinamide adenine dinucleotide - reduced => 15-methyl-hexa-decanoyl-ACP + Nicotinamide adenine dinucleotide  (cytosol)

51. 12-methyl-tridecanoyl-ACPmalonyl-[acyl-carrier-protein] C-acyltransferase (decarboxylating) (3OAS12M13), EC 2.3.1.41
   12-methyl-tridecanoyl-ACP + proton + Malonyl-[acyl-carrier protein] => 14-methyl-3-oxo-pentadecanoyl-ACP + acyl carrier protein + Carbon dioxide  (cytosol)
   Genes: ERR2221100.contigs.RAST.CDS.1319 and ERR2221100.contigs.RAST.CDS.1324

52. 14-methyl-3-oxo-pentadecanoyl-ACPNADP+ oxidoreductase (3OAR14M15), EC 1.1.1.100
   14-methyl-3-oxo-pentadecanoyl-ACP + proton + Nicotinamide adenine dinucleotide phosphate - reduced <=> 14-methyl-3-hydroxy-pentadecanoyl-ACP + Nicotinamide adenine dinucleotide phosphate  (cytosol)
   Genes: ERR2221100.contigs.RAST.CDS.1037 or ERR2221100.contigs.RAST.CDS.1132 or ERR2221100.contigs.RAST.CDS.1124 or ERR2221100.contigs.RAST.CDS.1320 or ERR2221100.contigs.RAST.CDS.710

53. 2-methylpropionyl-ACPmalonyl-[acyl-carrier-protein] C-acyltransferase (decarboxylating) (3OAS2M3), EC 2.3.1.41
   2-methylpropionyl-ACP,isobutyryl-ACP + proton + Malonyl-[acyl-carrier protein] => 4-methyl-3-oxo-pentanoyl-ACP + acyl carrier protein + Carbon dioxide  (cytosol)
   Genes: ERR2221100.contigs.RAST.CDS.1324 and ERR2221100.contigs.RAST.CDS.1319

54. 4-methyl-3-oxo-pentanoyl-ACPNADP+ oxidoreductase (3OAR4M5), EC 1.1.1.100
   4-methyl-3-oxo-pentanoyl-ACP + proton + Nicotinamide adenine dinucleotide phosphate - reduced <=> 4-methyl-3-hydroxy-pentanoyl-ACP + Nicotinamide adenine dinucleotide phosphate  (cytosol)
   Genes: ERR2221100.contigs.RAST.CDS.1124 or ERR2221100.contigs.RAST.CDS.1320 or ERR2221100.contigs.RAST.CDS.710 or ERR2221100.contigs.RAST.CDS.1132 or ERR2221100.contigs.RAST.CDS.1037

55. 3-methylbutanoyl-ACPmalonyl-[acyl-carrier-protein] C-acyltransferase (decarboxylating) (3OAS3M4), EC 2.3.1.41
   3-methylbutanoyl-ACP,isovaleryl-ACP + proton + Malonyl-[acyl-carrier protein] => 5-methyl-3-oxo-hexanoyl-ACP + acyl carrier protein + Carbon dioxide  (cytosol)
   Genes: ERR2221100.contigs.RAST.CDS.1319 and ERR2221100.contigs.RAST.CDS.1324

56. 5-methyl-3-oxo-hexanoyl-ACPNADP+ oxidoreductase (3OAR5M6), EC 1.1.1.100
   5-methyl-3-oxo-hexanoyl-ACP + proton + Nicotinamide adenine dinucleotide phosphate - reduced <=> 5-methyl-3-hydroxy-hexanoyl-ACP + Nicotinamide adenine dinucleotide phosphate  (cytosol)
   Genes: ERR2221100.contigs.RAST.CDS.1132 or ERR2221100.contigs.RAST.CDS.1037 or ERR2221100.contigs.RAST.CDS.1320 or ERR2221100.contigs.RAST.CDS.710 or ERR2221100.contigs.RAST.CDS.1124

57. 5-methyl-3-hydroxy-hexanoyl-ACP hydro-lyase (3HAD5M6), EC 4.2.1.59
   5-methyl-3-hydroxy-hexanoyl-ACP => 5-methyl-trans-hex-2-enoyl-ACP + Water  (cytosol)

58. 5-methyl-trans-hex-2-enoyl-ACPNAD+ oxidoreductase (A-specific) (EAR5M6x), EC 1.3.1.9
   5-methyl-trans-hex-2-enoyl-ACP + proton + Nicotinamide adenine dinucleotide - reduced => 5-methyl-hexanoyl-ACP + Nicotinamide adenine dinucleotide  (cytosol)

59. 5-methyl-hexanoyl-ACPmalonyl-[acyl-carrier-protein] C-acyltransferase (decarboxylating) (3OAS5M6), EC 2.3.1.41
   5-methyl-hexanoyl-ACP + proton + Malonyl-[acyl-carrier protein] => 7-methyl-3-oxo-octanoyl-ACP + acyl carrier protein + Carbon dioxide  (cytosol)
   Genes: ERR2221100.contigs.RAST.CDS.1324 and ERR2221100.contigs.RAST.CDS.1319

60. 7-methyl-3-oxo-octanoyl-ACPNADP+ oxidoreductase (3OAR7M8), EC 1.1.1.100
   7-methyl-3-oxo-octanoyl-ACP + proton + Nicotinamide adenine dinucleotide phosphate - reduced <=> 7-methyl-3-hydroxy-octanoyl-ACP + Nicotinamide adenine dinucleotide phosphate  (cytosol)
   Genes: ERR2221100.contigs.RAST.CDS.1037 or ERR2221100.contigs.RAST.CDS.1132 or ERR2221100.contigs.RAST.CDS.710 or ERR2221100.contigs.RAST.CDS.1320 or ERR2221100.contigs.RAST.CDS.1124

61. 7-methyl-3-hydroxy-octanoyl-ACP hydro-lyase (3HAD7M8), EC 4.2.1.59
   7-methyl-3-hydroxy-octanoyl-ACP => 7-methyl-trans-oct-2-enoyl-ACP + Water  (cytosol)

62. 7-methyl-trans-oct-2-enoyl-ACPNAD+ oxidoreductase (A-specific) (EAR7M8x), EC 1.3.1.9
   7-methyl-trans-oct-2-enoyl-ACP + proton + Nicotinamide adenine dinucleotide - reduced => 7-methyl-octanoyl-ACP + Nicotinamide adenine dinucleotide  (cytosol)

63. 7-methyl-octanoyl-ACPmalonyl-[acyl-carrier-protein] C-acyltransferase (decarboxylating) (3OAS7M8), EC 2.3.1.41
   7-methyl-octanoyl-ACP + proton + Malonyl-[acyl-carrier protein] => 9-methyl-3-oxo-decanoyl-ACP + acyl carrier protein + Carbon dioxide  (cytosol)
   Genes: ERR2221100.contigs.RAST.CDS.1319 and ERR2221100.contigs.RAST.CDS.1324

64. 9-methyl-3-oxo-decanoyl-ACPNADP+ oxidoreductase (3OAR9M10), EC 1.1.1.100
   9-methyl-3-oxo-decanoyl-ACP + proton + Nicotinamide adenine dinucleotide phosphate - reduced <=> 9-methyl-3-hydroxy-decanoyl-ACP + Nicotinamide adenine dinucleotide phosphate  (cytosol)
   Genes: ERR2221100.contigs.RAST.CDS.1124 or ERR2221100.contigs.RAST.CDS.710 or ERR2221100.contigs.RAST.CDS.1320 or ERR2221100.contigs.RAST.CDS.1132 or ERR2221100.contigs.RAST.CDS.1037

65. 9-methyl-3-hydroxy-decanoyl-ACP hydro-lyase (3HAD9M10), EC 4.2.1.59
   9-methyl-3-hydroxy-decanoyl-ACP => 9-methyl-trans-dec-2-enoyl-ACP + Water  (cytosol)

66. 9-methyl-trans-dec-2-enoyl-ACPNAD+ oxidoreductase (A-specific) (EAR9M10x), EC 1.3.1.9
   9-methyl-trans-dec-2-enoyl-ACP + proton + Nicotinamide adenine dinucleotide - reduced => 9-methyl-decanoyl-ACP + Nicotinamide adenine dinucleotide  (cytosol)

67. 9-methyl-decanoyl-ACPmalonyl-[acyl-carrier-protein] C-acyltransferase (decarboxylating) (3OAS9M10), EC 2.3.1.41
   9-methyl-decanoyl-ACP + proton + Malonyl-[acyl-carrier protein] => 11-methyl-3-oxo-dodecanoyl-ACP + acyl carrier protein + Carbon dioxide  (cytosol)
   Genes: ERR2221100.contigs.RAST.CDS.1319 and ERR2221100.contigs.RAST.CDS.1324

68. 11-methyl-3-oxo-dodecanoyl-ACPNADP+ oxidoreductase (3OAR11M12), EC 1.1.1.100
   11-methyl-3-oxo-dodecanoyl-ACP + proton + Nicotinamide adenine dinucleotide phosphate - reduced <=> 11-methyl-3-hydroxy-dodecanoyl-ACP + Nicotinamide adenine dinucleotide phosphate  (cytosol)
   Genes: ERR2221100.contigs.RAST.CDS.1132 or ERR2221100.contigs.RAST.CDS.1037 or ERR2221100.contigs.RAST.CDS.710 or ERR2221100.contigs.RAST.CDS.1320 or ERR2221100.contigs.RAST.CDS.1124

69. 11-methyl-3-hydroxy-dodecanoyl-ACP hydro-lyase (3HAD11M12), EC 4.2.1.59
   11-methyl-3-hydroxy-dodecanoyl-ACP => 11-methyl-trans-dodec-2-enoyl-ACP + Water  (cytosol)

70. 11-methyl-trans-dodec-2-enoyl-ACPNAD+ oxidoreductase (A-specific) (EAR11M12x), EC 1.3.1.9
   11-methyl-trans-dodec-2-enoyl-ACP + proton + Nicotinamide adenine dinucleotide - reduced => 11-methyl-dodecanoyl-ACP + Nicotinamide adenine dinucleotide  (cytosol)

71. 4-methyl-3-oxo-hexanoyl-ACPmalonyl-[acyl-carrier-protein] C-acyltransferase (decarboxylating) (3OAS4M3O6), EC 2.3.1.41
   2-methylbutanoyl-ACP,2-methylbutyryl-ACP + proton + Malonyl-[acyl-carrier protein] => 4-methyl-3-oxo-hexanoyl-ACP + acyl carrier protein + Carbon dioxide  (cytosol)
   Genes: ERR2221100.contigs.RAST.CDS.1324 and ERR2221100.contigs.RAST.CDS.1319

72. 4-methyl-3-oxo-hexanoyl-ACPNADP+ oxidoreductase (3OAR4M6), EC 1.1.1.100
   4-methyl-3-oxo-hexanoyl-ACP + proton + Nicotinamide adenine dinucleotide phosphate - reduced <=> 4-methyl-3-hydroxy-hexanoyl-ACP + Nicotinamide adenine dinucleotide phosphate  (cytosol)
   Genes: ERR2221100.contigs.RAST.CDS.1132 or ERR2221100.contigs.RAST.CDS.1037 or ERR2221100.contigs.RAST.CDS.710 or ERR2221100.contigs.RAST.CDS.1320 or ERR2221100.contigs.RAST.CDS.1124

73. 4-methyl-3-hydroxy-hexanoyl-ACP hydro-lyase (3HAD4M6), EC 4.2.1.59
   4-methyl-3-hydroxy-hexanoyl-ACP => 4-methyl-trans-hex-2-enoyl-ACP + Water  (cytosol)

74. 4-methyl-trans-hex-2-enoyl-ACPNAD+ oxidoreductase (A-specific) (EAR4M6x), EC 1.3.1.9
   4-methyl-trans-hex-2-enoyl-ACP + proton + Nicotinamide adenine dinucleotide - reduced => 4-methyl-hexanoyl-ACP + Nicotinamide adenine dinucleotide  (cytosol)

75. 4-methyl-hexanoyl-ACPmalonyl-[acyl-carrier-protein] C-acyltransferase (decarboxylating) (3OAS4M6), EC 2.3.1.41
   4-methyl-hexanoyl-ACP + proton + Malonyl-[acyl-carrier protein] => 6-methyl-3-oxo-octanoyl-ACP + acyl carrier protein + Carbon dioxide  (cytosol)
   Genes: ERR2221100.contigs.RAST.CDS.1319 and ERR2221100.contigs.RAST.CDS.1324

76. 6-methyl-3-oxo-octanoyl-ACPNADP+ oxidoreductase (3OAR6M8), EC 1.1.1.100
   6-methyl-3-oxo-octanoyl-ACP + proton + Nicotinamide adenine dinucleotide phosphate - reduced <=> 6-methyl-3-hydroxy-octanoyl-ACP + Nicotinamide adenine dinucleotide phosphate  (cytosol)
   Genes: ERR2221100.contigs.RAST.CDS.1124 or ERR2221100.contigs.RAST.CDS.710 or ERR2221100.contigs.RAST.CDS.1320 or ERR2221100.contigs.RAST.CDS.1132 or ERR2221100.contigs.RAST.CDS.1037

77. 6-methyl-3-hydroxy-octanoyl-ACP hydro-lyase (3HAD6M8), EC 4.2.1.59
   6-methyl-3-hydroxy-octanoyl-ACP => 6-methyl-trans-oct-2-enoyl-ACP + Water  (cytosol)

78. 6-methyl-trans-oct-2-enoyl-ACPNAD+ oxidoreductase (A-specific) (EAR6M8x), EC 1.3.1.9
   6-methyl-trans-oct-2-enoyl-ACP + proton + Nicotinamide adenine dinucleotide - reduced => 6-methyl-octanoyl-ACP + Nicotinamide adenine dinucleotide  (cytosol)

79. 6-methyl-octanoyl-ACPmalonyl-[acyl-carrier-protein] C-acyltransferase (decarboxylating) (3OAS6M8), EC 2.3.1.41
   6-methyl-octanoyl-ACP + proton + Malonyl-[acyl-carrier protein] => 8-methyl-3-oxo-decanoyl-ACP + acyl carrier protein + Carbon dioxide  (cytosol)
   Genes: ERR2221100.contigs.RAST.CDS.1324 and ERR2221100.contigs.RAST.CDS.1319

80. 8-methyl-3-oxo-decanoyl-ACPNADP+ oxidoreductase (3OAR8M10), EC 1.1.1.100
   8-methyl-3-oxo-decanoyl-ACP + proton + Nicotinamide adenine dinucleotide phosphate - reduced <=> 8-methyl-3-hydroxy-decanoyl-ACP + Nicotinamide adenine dinucleotide phosphate  (cytosol)
   Genes: ERR2221100.contigs.RAST.CDS.1037 or ERR2221100.contigs.RAST.CDS.1132 or ERR2221100.contigs.RAST.CDS.1320 or ERR2221100.contigs.RAST.CDS.710 or ERR2221100.contigs.RAST.CDS.1124

81. 8-methyl-3-hydroxy-decanoyl-ACP hydro-lyase (3HAD8M10), EC 4.2.1.59
   8-methyl-3-hydroxy-decanoyl-ACP => 8-methyl-trans-dec-2-enoyl-ACP + Water  (cytosol)

82. 8mtdec2eACP[c][e]:nad[c]P+ oxidoreductase (A-specific) (EAR8M10), EC 1.3.1.10
   8-methyl-trans-dec-2-enoyl-ACP + proton + Nicotinamide adenine dinucleotide phosphate - reduced => 8-methyl-decanoyl-ACP + Nicotinamide adenine dinucleotide phosphate  (cytosol)

83. 8-methyl-decanoyl-ACPmalonyl-[acyl-carrier-protein] C-acyltransferase (decarboxylating) (3OAS8M10), EC 2.3.1.41
   8-methyl-decanoyl-ACP + proton + Malonyl-[acyl-carrier protein] => 10-methyl-3-oxo-dodecanoyl-ACP + acyl carrier protein + Carbon dioxide  (cytosol)
   Genes: ERR2221100.contigs.RAST.CDS.1319 and ERR2221100.contigs.RAST.CDS.1324

84. 10-methyl-3-oxo-dodecanoyl-ACPNADP+ oxidoreductase (3OAR10M12), EC 1.1.1.100
   10-methyl-3-oxo-dodecanoyl-ACP + proton + Nicotinamide adenine dinucleotide phosphate - reduced <=> 10-methyl-3-hydroxy-dodecanoyl-ACP + Nicotinamide adenine dinucleotide phosphate  (cytosol)
   Genes: ERR2221100.contigs.RAST.CDS.1320 or ERR2221100.contigs.RAST.CDS.710 or ERR2221100.contigs.RAST.CDS.1124 or ERR2221100.contigs.RAST.CDS.1037 or ERR2221100.contigs.RAST.CDS.1132

85. 10-methyl-3-hydroxy-dodecanoyl-ACP hydro-lyase (3HAD10M12), EC 4.2.1.59
   10-methyl-3-hydroxy-dodecanoyl-ACP => 10-methyl-trans-dodec-2-enoyl-ACP + Water  (cytosol)

86. 10-methyl-trans-dodec-2-enoyl-ACPNAD+ oxidoreductase (A-specific) (EAR10M12x), EC 1.3.1.9
   10-methyl-trans-dodec-2-enoyl-ACP + proton + Nicotinamide adenine dinucleotide - reduced => 10-methyl-dodecanoyl-ACP + Nicotinamide adenine dinucleotide  (cytosol)

87. 4-methyl-pentanoyl-ACPmalonyl-[acyl-carrier-protein] C-acyltransferase (decarboxylating) (3OAS4M5), EC 2.3.1.41
   4-methyl-pentanoyl-ACP + proton + Malonyl-[acyl-carrier protein] => 6-methyl-3-oxo-heptanoyl-ACP + acyl carrier protein + Carbon dioxide  (cytosol)
   Genes: ERR2221100.contigs.RAST.CDS.1324 and ERR2221100.contigs.RAST.CDS.1319

88. 6-methyl-3-oxo-heptanoyl-ACPNADP+ oxidoreductase (3OAR6M7), EC 1.1.1.100
   6-methyl-3-oxo-heptanoyl-ACP + proton + Nicotinamide adenine dinucleotide phosphate - reduced <=> 6-methyl-3-hydroxy-heptanoyl-ACP + Nicotinamide adenine dinucleotide phosphate  (cytosol)
   Genes: ERR2221100.contigs.RAST.CDS.1124 or ERR2221100.contigs.RAST.CDS.710 or ERR2221100.contigs.RAST.CDS.1320 or ERR2221100.contigs.RAST.CDS.1132 or ERR2221100.contigs.RAST.CDS.1037

89. 3-oxoacyl-[acyl-carrier-protein] synthase (n-C6:0) (3OAS60), EC 2.3.1.41
   Butyryl-ACP (n-C4:0ACP) + proton + Malonyl-[acyl-carrier protein] => 3-Oxohexanoyl-[acyl-carrier protein] + acyl carrier protein + Carbon dioxide  (cytosol)
   Genes: ERR2221100.contigs.RAST.CDS.1319 and ERR2221100.contigs.RAST.CDS.1324

90. 3-oxoacyl-[acyl-carrier-protein] reductase (n-C6:0) (3OAR60), EC 1.1.1.100
   3-Oxohexanoyl-[acyl-carrier protein] + proton + Nicotinamide adenine dinucleotide phosphate - reduced <=> (R)-3-Hydroxyhexanoyl-[acyl-carrier protein] + Nicotinamide adenine dinucleotide phosphate  (cytosol)
   Genes: ERR2221100.contigs.RAST.CDS.1320 or ERR2221100.contigs.RAST.CDS.710 or ERR2221100.contigs.RAST.CDS.1124 or ERR2221100.contigs.RAST.CDS.1037 or ERR2221100.contigs.RAST.CDS.1132

91. 3-hydroxyacyl-[acyl-carrier-protein] dehydratase (n-C6:0) (3HAD60), EC 4.2.1.59
   (R)-3-Hydroxyhexanoyl-[acyl-carrier protein] => Water + trans-Hex-2-enoyl-[acyl-carrier protein]  (cytosol)

92. enoyl-[acyl-carrier-protein] reductase (NADH) (n-C6:0) (EAR60x), EC 1.3.1.9
   proton + Nicotinamide adenine dinucleotide - reduced + trans-Hex-2-enoyl-[acyl-carrier protein] => Hexanoyl-ACP (n-C6:0ACP) + Nicotinamide adenine dinucleotide  (cytosol)

93. 3-oxoacyl-[acyl-carrier-protein] synthase (n-C8:0) (3OAS80), EC 2.3.1.41
   proton + Hexanoyl-ACP (n-C6:0ACP) + Malonyl-[acyl-carrier protein] => 3-Oxooctanoyl-[acyl-carrier protein] + acyl carrier protein + Carbon dioxide  (cytosol)
   Genes: ERR2221100.contigs.RAST.CDS.1324 and ERR2221100.contigs.RAST.CDS.1319

94. 3-oxoacyl-[acyl-carrier-protein] reductase (n-C8:0) (3OAR80), EC 1.1.1.100
   3-Oxooctanoyl-[acyl-carrier protein] + proton + Nicotinamide adenine dinucleotide phosphate - reduced <=> (R)-3-Hydroxyoctanoyl-[acyl-carrier protein] + Nicotinamide adenine dinucleotide phosphate  (cytosol)
   Genes: ERR2221100.contigs.RAST.CDS.1132 or ERR2221100.contigs.RAST.CDS.1037 or ERR2221100.contigs.RAST.CDS.1124 or ERR2221100.contigs.RAST.CDS.1320 or ERR2221100.contigs.RAST.CDS.710

95. 3-hydroxyacyl-[acyl-carrier-protein] dehydratase (n-C8:0) (3HAD80), EC 4.2.1.59
   (R)-3-Hydroxyoctanoyl-[acyl-carrier protein] => Water + trans-Oct-2-enoyl-[acyl-carrier protein]  (cytosol)

96. enoyl-[acyl-carrier-protein] reductase (NADH) (n-C8:0) (EAR80x), EC 1.3.1.9
   proton + Nicotinamide adenine dinucleotide - reduced + trans-Oct-2-enoyl-[acyl-carrier protein] => Nicotinamide adenine dinucleotide + Octanoyl-ACP (n-C8:0ACP)  (cytosol)

97. 6-methyl-heptanoyl-ACPmalonyl-[acyl-carrier-protein] C-acyltransferase (decarboxylating) (3OAS6M7), EC 2.3.1.41
   6-methyl-heptanoyl-ACP + proton + Malonyl-[acyl-carrier protein] => 8-methyl-3-oxo-nonanoyl-ACP + acyl carrier protein + Carbon dioxide  (cytosol)
   Genes: ERR2221100.contigs.RAST.CDS.1324 and ERR2221100.contigs.RAST.CDS.1319

98. 8-methyl-3-oxo-nonanoyl-ACPNADP+ oxidoreductase (3OAR8M9), EC 1.1.1.100
   8-methyl-3-oxo-nonanoyl-ACP + proton + Nicotinamide adenine dinucleotide phosphate - reduced <=> 8-methyl-3-hydroxy-nonanoyl-ACP + Nicotinamide adenine dinucleotide phosphate  (cytosol)
   Genes: ERR2221100.contigs.RAST.CDS.1132 or ERR2221100.contigs.RAST.CDS.1037 or ERR2221100.contigs.RAST.CDS.1124 or ERR2221100.contigs.RAST.CDS.1320 or ERR2221100.contigs.RAST.CDS.710

99. 8-methyl-nonanoyl-ACPmalonyl-[acyl-carrier-protein] C-acyltransferase (decarboxylating) (3OAS8M9), EC 2.3.1.41
   8-methyl-nonanoyl-ACP + proton + Malonyl-[acyl-carrier protein] => 10-methyl-3-oxo-undecanoyl-ACP + acyl carrier protein + Carbon dioxide  (cytosol)
   Genes: ERR2221100.contigs.RAST.CDS.1319 and ERR2221100.contigs.RAST.CDS.1324

100. 10-methyl-3-oxo-undecanoyl-ACPNADP+ oxidoreductase (3OAR10M11), EC 1.1.1.100
   10-methyl-3-oxo-undecanoyl-ACP + proton + Nicotinamide adenine dinucleotide phosphate - reduced <=> 10-methyl-3-hydroxy-undecanoyl-ACP + Nicotinamide adenine dinucleotide phosphate  (cytosol)
   Genes: ERR2221100.contigs.RAST.CDS.1320 or ERR2221100.contigs.RAST.CDS.710 or ERR2221100.contigs.RAST.CDS.1124 or ERR2221100.contigs.RAST.CDS.1132 or ERR2221100.contigs.RAST.CDS.1037

101. beta-ketoacyl-ACP synthase (KAS14), EC 2.3.1.41
   Acetyl-ACP + proton + Malonyl-[acyl-carrier protein] => acyl carrier protein + Acetoacetyl-ACP + Carbon dioxide  (cytosol)
   Genes: ERR2221100.contigs.RAST.CDS.1324 and ERR2221100.contigs.RAST.CDS.1319

102. 3-oxoacyl-[acyl-carrier-protein] reductase (n-C4:0) (3OAR40), EC 1.1.1.100
   Acetoacetyl-ACP + proton + Nicotinamide adenine dinucleotide phosphate - reduced <=> (3R)-3-Hydroxyacyl-[acyl-carrier protein] + Nicotinamide adenine dinucleotide phosphate  (cytosol)
   Genes: ERR2221100.contigs.RAST.CDS.1132 or ERR2221100.contigs.RAST.CDS.1037 or ERR2221100.contigs.RAST.CDS.710 or ERR2221100.contigs.RAST.CDS.1320 or ERR2221100.contigs.RAST.CDS.1124

103. 3-hydroxyacyl-[acyl-carrier-protein] dehydratase (n-C4:0) (3HAD40), EC 4.2.1.59
   (3R)-3-Hydroxyacyl-[acyl-carrier protein] => But-2-enoyl-[acyl-carrier protein] + Water  (cytosol)

104. enoyl-[acyl-carrier-protein] reductase (NADH) (n-C4:0) (EAR40x), EC 1.3.1.9
   But-2-enoyl-[acyl-carrier protein] + proton + Nicotinamide adenine dinucleotide - reduced => Butyryl-ACP (n-C4:0ACP) + Nicotinamide adenine dinucleotide  (cytosol)

Genes: ERR2221100.contigs.RAST.CDS.1037, ERR2221100.contigs.RAST.CDS.1132, ERR2221100.contigs.RAST.CDS.1320, ERR2221100.contigs.RAST.CDS.710, ERR2221100.contigs.RAST.CDS.1124, ERR2221100.contigs.RAST.CDS.1319, ERR2221100.contigs.RAST.CDS.1324, ERR2221100.contigs.RAST.CDS.1771, ERR2221100.contigs.RAST.CDS.1547